A KEGG organism pathway
Organism: Bacillus sp. E25 (Prokaryotes > Bacteria > Bacilli > Bacillus) (part 2 of 2)
Derived from the reference map by orthology, which does not show that the pathway is active here.

## Reaction sequence 12
3) Precursor Z => Molybdopterin. Precursor Z + 2 Thiocarboxy-[sulfur-carrier protein] <=> Molybdopterin + 2 Sulfur-carrier protein (R09395, EC 2.8.1.12). Catalysed by molybdopterin synthase catalytic subunit: DPQ26_10800, DPQ26_20650, DPQ26_26520.
4) Molybdopterin => Adenylated molybdopterin. ATP + Molybdopterin <=> Diphosphate + Adenylated molybdopterin (R09726, EC 2.7.7.75). Catalysed by molybdopterin adenylyltransferase: DPQ26_26730.
5) Adenylated molybdopterin => Molybdoenzyme molybdenum cofactor. Adenylated molybdopterin + Molybdate <=> Molybdoenzyme molybdenum cofactor + AMP + H2O (R09735, EC 2.10.1.1). Catalysed by molybdopterin molybdotransferase: DPQ26_10795, DPQ26_20655, DPQ26_26530.

## Reaction sequence 13
1) IMP => N6-(1,2-Dicarboxyethyl)-AMP. GTP + IMP + L-Aspartate <=> GDP + Orthophosphate + N6-(1,2-Dicarboxyethyl)-AMP (R01135, EC 6.3.4.4). Catalysed by adenylosuccinate synthase: DPQ26_30350.
2) N6-(1,2-Dicarboxyethyl)-AMP => AMP. N6-(1,2-Dicarboxyethyl)-AMP <=> Fumarate + AMP (R01083, EC 4.3.2.2). Catalysed by adenylosuccinate lyase: DPQ26_01960.
3) AMP => ADP. ATP + AMP <=> 2 ADP (R00127, EC 2.7.4.3). Catalysed by adenylate kinase: DPQ26_00825.
4) ADP => ATP. ATP + NDP <=> ADP + Nucleoside triphosphate (R00331, EC 2.7.4.6). Catalysed by nucleoside-diphosphate kinase: DPQ26_07980.

## Reaction sequence 14
1) Tetrahydrofolate => 5,10-Methylenetetrahydrofolate. 5,10-Methylenetetrahydrofolate + Glycine + H2O <=> Tetrahydrofolate + L-Serine (R00945, EC 2.1.2.1). Catalysed by glycine hydroxymethyltransferase: DPQ26_29550.
2) 5,10-Methylenetetrahydrofolate <=> 5,10-Methenyltetrahydrofolate. 5,10-Methylenetetrahydrofolate + NADP+ <=> 5,10-Methenyltetrahydrofolate + NADPH (R01220, EC 1.5.1.5). Catalysed by methylenetetrahydrofolate dehydrogenase (NADP+) / methenyltetrahydrofolate cyclohydrolase: DPQ26_23840.
3) 5,10-Methenyltetrahydrofolate <=> 10-Formyltetrahydrofolate. 5,10-Methenyltetrahydrofolate + H2O <=> 10-Formyltetrahydrofolate + H+ (R01655, EC 3.5.4.9). Catalysed by methylenetetrahydrofolate dehydrogenase (NADP+) / methenyltetrahydrofolate cyclohydrolase: DPQ26_23840.
4) 10-Formyltetrahydrofolate => Tetrahydrofolate. Tetrahydrofolate + Formate + ATP <=> ADP + Orthophosphate + 10-Formyltetrahydrofolate (R00943, EC 6.3.4.3). Catalysed by formate--tetrahydrofolate ligase: DPQ26_10675.

## Reaction sequence 15
1) Octanoyl-[acp] => [Glycine cleavage system H]-N6-octanoyl-L-lysine. Octanoyl-[acp] + Glycine cleavage system H <=> [Glycine cleavage system H]-N6-octanoyl-L-lysine + Acyl-carrier protein (R12428, EC 2.3.1.181). Catalysed by lipoyl(octanoyl) transferase: DPQ26_23985.
2) [Glycine cleavage system H]-N6-octanoyl-L-lysine => Dihydrolipoylprotein. [Glycine cleavage system H]-N6-octanoyl-L-lysine + [Fe-S] cluster scaffold protein carrying a [4Fe-4S]2+ cluster + 2 S-Adenosyl-L-methionine + 2 Reduced [2Fe-2S] ferredoxin + 8 H+ <=> Dihydrolipoylprotein + [Fe-S] cluster scaffold protein + 2 Hydrogen sulfide + 4 Fe2+ + 2 L-Methionine + 2 5'-Deoxyadenosine + 2 Oxidized [2Fe-2S] ferredoxin (R12424, EC 2.8.1.8). Catalysed by lipoyl synthase: lipA (DPQ26_27855).
3) Dihydrolipoylprotein => Enzyme N6-(dihydrolipoyl)lysine. Dihydrolipoylprotein + Lipoyl-carrier protein E2 <=> Glycine cleavage system H + Enzyme N6-(dihydrolipoyl)lysine (R12432, EC 2.3.1.204). Catalysed by lipoyl-[GcvH]:protein N-lipoyltransferase: DPQ26_29900.

## Reaction sequence 16
1) L-Glutamate => L-Glutamyl-tRNA(Glu). tRNA(Glu) + L-Glutamate + ATP <=> L-Glutamyl-tRNA(Glu) + Diphosphate + AMP (R05578, EC 6.1.1.24). Catalysed by nondiscriminating glutamyl-tRNA synthetase: DPQ26_00600.
2) L-Glutamyl-tRNA(Glu) => (S)-4-Amino-5-oxopentanoate. Reaction R04109 (DPQ26_25265), as in step 1 of reaction sequence 4.
3) (S)-4-Amino-5-oxopentanoate => 5-Aminolevulinate. Reaction R02272 (DPQ26_02905, DPQ26_25240), as in step 2 of reaction sequence 4.
4) 5-Aminolevulinate => Porphobilinogen. Reaction R00036 (DPQ26_25245), as in step 3 of reaction sequence 4.
5) Porphobilinogen => Hydroxymethylbilane. Reaction R00084 (DPQ26_25255), as in step 4 of reaction sequence 4.
6) Hydroxymethylbilane => Uroporphyrinogen III. Reaction R03165 (DPQ26_25250, DPQ26_10835), as in step 5 of reaction sequence 4.
7) Uroporphyrinogen III => Coproporphyrinogen III. Reaction R03197 (DPQ26_05795), as in step 6 of reaction sequence 4.
8) Coproporphyrinogen III => Protoporphyrinogen IX. Coproporphyrinogen III + 2 S-Adenosyl-L-methionine <=> Protoporphyrinogen IX + 2 CO2 + 2 L-Methionine + 2 5'-Deoxyadenosine (R06895, EC 1.3.98.3). Catalysed by oxygen-independent coproporphyrinogen III oxidase: DPQ26_04650, DPQ26_24520.
9) Protoporphyrinogen IX => Protoporphyrin. Protoporphyrinogen IX + 3 Oxygen <=> Protoporphyrin + 3 Hydrogen peroxide (R03222, EC 1.3.3.4). Catalysed by protoporphyrinogen/coproporphyrinogen III oxidase: DPQ26_05805, DPQ26_11890.
10) Protoporphyrin => Heme. Protoporphyrin + Fe2+ <=> Heme + 2 H+ (R00310, EC 4.98.1.1). Catalysed by protoporphyrin/coproporphyrin ferrochelatase: hemH.

## Reaction sequence 17 (genes listed for only part of it)
1) Sulfur-carrier protein => Adenylyl-[sulfur-carrier protein]. Sulfur-carrier protein + ATP <=> Adenylyl-[sulfur-carrier protein] + Diphosphate (R07459, EC 2.7.7.73). Catalysed by sulfur carrier protein ThiS adenylyltransferase: thiF (DPQ26_04010).
2) Adenylyl-[sulfur-carrier protein] => Thiocarboxy-[sulfur-carrier protein]. [Enzyme]-S-sulfanylcysteine + Adenylyl-[sulfur-carrier protein] + Reduced acceptor <=> AMP + Thiocarboxy-[sulfur-carrier protein] + [Enzyme]-cysteine + Acceptor (R07461, EC 2.8.1.4). Catalysed by tRNA uracil 4-sulfurtransferase: thiI (DPQ26_26125).
3) New starting compound: Glycine => Iminoglycine. Glycine + Oxygen <=> Iminoglycine + Hydrogen peroxide (R07463, EC 1.4.3.19). Catalysed by glycine oxidase: thiO (DPQ26_03995).
4) 1-Deoxy-D-xylulose 5-phosphate + Iminoglycine + Thiocarboxy-[sulfur-carrier protein] => 2-[(2R,5Z)-2-Carboxy-4-methylthiazol-5(2H)-ylidene]ethyl phosphate. 1-Deoxy-D-xylulose 5-phosphate + Iminoglycine + Thiocarboxy-[sulfur-carrier protein] <=> 2-[(2R,5Z)-2-Carboxy-4-methylthiazol-5(2H)-ylidene]ethyl phosphate + Sulfur-carrier protein + 2 H2O (R10247, EC 2.8.1.10). Catalysed by thiazole synthase: DPQ26_04005.
5) 2-[(2R,5Z)-2-Carboxy-4-methylthiazol-5(2H)-ylidene]ethyl phosphate <=> 2-(2-Carboxy-4-methylthiazol-5-yl)ethyl phosphate (R09977, EC 5.3.99.10). Catalysed by thiazole tautomerase (transcriptional regulator TenI): tenI (DPQ26_03990).
6) New starting compound: Aminoimidazole ribotide => 4-Amino-2-methyl-5-(phosphooxymethyl)pyrimidine. Aminoimidazole ribotide + S-Adenosyl-L-methionine <=> 4-Amino-2-methyl-5-(phosphooxymethyl)pyrimidine + 5'-Deoxyadenosine + L-Methionine + Formate + CO (R03472, EC 4.1.99.17). Catalysed by phosphomethylpyrimidine synthase: thiC (DPQ26_29070).
7) 4-Amino-2-methyl-5-(phosphooxymethyl)pyrimidine => 4-Amino-5-hydroxymethyl-2-methylpyrimidine diphosphate. ATP + 4-Amino-2-methyl-5-(phosphooxymethyl)pyrimidine <=> ADP + 4-Amino-5-hydroxymethyl-2-methylpyrimidine diphosphate (R04509, EC 2.7.4.7). Catalysed by hydroxymethylpyrimidine/phosphomethylpyrimidine kinase: thiD (DPQ26_04015).
8) 4-Amino-5-hydroxymethyl-2-methylpyrimidine diphosphate + 2-(2-Carboxy-4-methylthiazol-5-yl)ethyl phosphate => Thiamin monophosphate. 4-Amino-5-hydroxymethyl-2-methylpyrimidine diphosphate + 2-(2-Carboxy-4-methylthiazol-5-yl)ethyl phosphate <=> Thiamin monophosphate + Diphosphate + CO2 (R10712, EC 2.5.1.3). Catalysed by thiamine-phosphate pyrophosphorylase: DPQ26_02425.
9) Thiamin monophosphate => Thiamin diphosphate. Reaction R00617. No gene is listed for this step.

## Reaction sequence 18
1) L-Glutamine => Carbamoyl phosphate. 2 ATP + L-Glutamine + HCO3- + H2O <=> 2 ADP + Orthophosphate + L-Glutamate + Carbamoyl phosphate (R00575, EC 6.3.5.5). Catalysed by carbamoyl-phosphate synthase large subunit: DPQ26_22320; carbamoyl-phosphate synthase small subunit: DPQ26_22325.
2) Carbamoyl phosphate => N-Carbamoyl-L-aspartate. Carbamoyl phosphate + L-Aspartate <=> Orthophosphate + N-Carbamoyl-L-aspartate (R01397, EC 2.1.3.2). Catalysed by aspartate carbamoyltransferase catalytic subunit: DPQ26_22335.
3) N-Carbamoyl-L-aspartate => (S)-Dihydroorotate. (S)-Dihydroorotate + H2O <=> N-Carbamoyl-L-aspartate (R01993, EC 3.5.2.3). Catalysed by dihydroorotase: DPQ26_22330, DPQ26_27215.
4) (S)-Dihydroorotate => Orotate. (S)-Dihydroorotate + NAD+ <=> Orotate + H+ + NADH (R01869, EC 1.3.1.14). Catalysed by dihydroorotate dehydrogenase electron transfer subunit: DPQ26_22315; dihydroorotate dehydrogenase (NAD+) catalytic subunit: DPQ26_22310.
5) Orotate + 5-Phospho-alpha-D-ribose 1-diphosphate => Orotidine 5'-phosphate. Orotidine 5'-phosphate + Diphosphate <=> Orotate + 5-Phospho-alpha-D-ribose 1-diphosphate (R01870, EC 2.4.2.10). Catalysed by orotate phosphoribosyltransferase: DPQ26_22300.
6) Orotidine 5'-phosphate => UMP. Orotidine 5'-phosphate <=> UMP + CO2 (R00965, EC 4.1.1.23). Catalysed by orotidine-5'-phosphate decarboxylase: DPQ26_22305.

## Reaction sequence 19 (genes listed for only part of it)
1) L-Tryptophan => L-Formylkynurenine. L-Tryptophan + Oxygen <=> L-Formylkynurenine (R00678, EC 1.13.11.11). Catalysed by tryptophan 2,3-dioxygenase: kynA (DPQ26_15195).
2) L-Formylkynurenine => L-Kynurenine. L-Formylkynurenine + H2O <=> Formate + L-Kynurenine (R01959, EC 3.5.1.9). Catalysed by arylformamidase: kynB (DPQ26_15200).
3) L-Kynurenine => 3-Hydroxy-L-kynurenine. Reaction R01960. No gene is listed for this step.
4) 3-Hydroxy-L-kynurenine => 3-Hydroxyanthranilate. 3-Hydroxy-L-kynurenine + H2O <=> 3-Hydroxyanthranilate + L-Alanine (R02668, EC 3.7.1.3). Catalysed by kynureninase: kynU (DPQ26_15205).
5) 3-Hydroxyanthranilate => 2-Amino-3-carboxymuconate semialdehyde. Reaction R02665. No gene is listed for this step.
6) 2-Amino-3-carboxymuconate semialdehyde => Quinolinate. Quinolinate + H2O <=> 2-Amino-3-carboxymuconate semialdehyde (R04293). Non-enzymatic.
7) Quinolinate => Nicotinate D-ribonucleotide. Reaction R03348 (DPQ26_25080), as in step 3 of reaction sequence 8.
8) Nicotinate D-ribonucleotide => Deamino-NAD+. Reaction R03005 (DPQ26_24595), as in step 4 of reaction sequence 8.
9) Deamino-NAD+ => NAD+. Reaction R00189 (DPQ26_10090), as in step 5 of reaction sequence 8.

## Further reactions
2-Methoxy-6-all-trans-polyprenyl-1,4-benzoquinol => 5-Methoxy-2-methyl-3-(all-trans-polyprenyl)benzene-1,4-diol. S-Adenosyl-L-methionine + 2-Methoxy-6-all-trans-polyprenyl-1,4-benzoquinol <=> S-Adenosyl-L-homocysteine + 5-Methoxy-2-methyl-3-(all-trans-polyprenyl)benzene-1,4-diol (R09737, EC 2.1.1.201). Catalysed by demethylmenaquinone methyltransferase / 2-methoxy-6-polyprenyl-1,4-benzoquinol methylase: DPQ26_07970.
Cob(II)yrinate a,c diamide => Adenosyl cobyrinate a,c diamide. 2 ATP + 2 Cob(II)yrinate a,c diamide + [Reduced NADPH---hemoprotein reductase] <=> 2 Triphosphate + 2 Adenosyl cobyrinate a,c diamide + [Oxidized NADPH---hemoprotein reductase] (R12184, EC 2.5.1.17). Catalysed by cob(I)alamin adenosyltransferase: DPQ26_07800.
D-Fructose 6-phosphate => D-Mannose 6-phosphate. D-Mannose 6-phosphate <=> D-Fructose 6-phosphate (R00772, EC 5.3.1.8). Catalysed by mannose-6-phosphate isomerase: manA (DPQ26_18105).
D-Glucose 1-phosphate => UDP-glucose. UTP + D-Glucose 1-phosphate <=> Diphosphate + UDP-glucose (R00289, EC 2.7.7.9). Catalysed by UTP--glucose-1-phosphate uridylyltransferase: galU (DPQ26_27565), galU (DPQ26_29335).
UDP-glucose => UDP-glucuronate. UDP-glucose + H2O + 2 NAD+ <=> UDP-glucuronate + 2 NADH + 2 H+ (R00286, EC 1.1.1.22). Catalysed by UDPglucose 6-dehydrogenase: DPQ26_28935, DPQ26_29260.
2-Oxo-3-hydroxy-4-phosphobutanoate <=> O-Phospho-4-hydroxy-L-threonine. O-Phospho-4-hydroxy-L-threonine + 2-Oxoglutarate <=> 2-Oxo-3-hydroxy-4-phosphobutanoate + L-Glutamate (R05085, EC 2.6.1.52). Catalysed by phosphoserine aminotransferase: DPQ26_19000.
Thiamin monophosphate => Thiamine. Thiamin monophosphate + H2O <=> Thiamine + Orthophosphate (R02135, EC 3.1.3.1). Catalysed by alkaline phosphatase: DPQ26_16330, DPQ26_24665.
Thiamine => Thiamin diphosphate. ATP + Thiamine <=> AMP + Thiamin diphosphate (R00619, EC 2.7.6.2). Catalysed by thiamine pyrophosphokinase: DPQ26_22185.
3-Aminopropanal => beta-Alanine. 3-Aminopropanal + NAD+ + H2O <=> beta-Alanine + NADH + H+ (R00904, EC 1.2.1.3). Catalysed by aldehyde dehydrogenase (NAD+): DPQ26_06880, DPQ26_15580, DPQ26_20595.
8-Amino-7-(carboxyamino)nonanoate => Dethiobiotin. 8-Amino-7-(carboxyamino)nonanoate + ATP <=> Dethiobiotin + ADP + Orthophosphate (R12934, EC 6.3.3.3). Catalysed by dethiobiotin synthetase: bioD.
[Lipoyl-carrier protein E2]-N6-octanoyl-L-lysine => Enzyme N6-(dihydrolipoyl)lysine. [Lipoyl-carrier protein E2]-N6-octanoyl-L-lysine + [Fe-S] cluster scaffold protein carrying a [4Fe-4S]2+ cluster + 2 S-Adenosyl-L-methionine + 2 Reduced [2Fe-2S] ferredoxin + 8 H+ <=> Enzyme N6-(dihydrolipoyl)lysine + [Fe-S] cluster scaffold protein + 2 Hydrogen sulfide + 4 Fe2+ + 2 L-Methionine + 2 5'-Deoxyadenosine + 2 Oxidized [2Fe-2S] ferredoxin (R12423, EC 2.8.1.8). Catalysed by lipoyl synthase: lipA.
Fe-coproporphyrin III => Heme. Fe-coproporphyrin III + 2 S-Adenosyl-L-methionine <=> Heme + 2 CO2 + 2 5'-Deoxyadenosine + 2 L-Methionine (R12002, EC 1.3.98.6). Catalysed by AdoMet-dependent heme synthase: DPQ26_18705.
D-Ribose 5-phosphate + D-Glyceraldehyde 3-phosphate + L-Glutamine => Pyridoxal phosphate. D-Ribose 5-phosphate + D-Glyceraldehyde 3-phosphate + L-Glutamine <=> Pyridoxal phosphate + L-Glutamate + 3 H2O + Orthophosphate (R10089, EC 4.3.3.6). Catalysed by pyridoxal 5'-phosphate synthase pdxS subunit: pdxS (DPQ26_00095); pyridoxal 5'-phosphate synthase pdxT subunit: pdxT (DPQ26_00100).
4-Amino-4-deoxychorismate => 4-Aminobenzoate. 4-Amino-4-deoxychorismate <=> 4-Aminobenzoate + Pyruvate (R05553, EC 4.1.3.38). Catalysed by 4-amino-4-deoxychorismate lyase: DPQ26_00475.
Phylloquinone => Phylloquinol. Phylloquinone + NADH + H+ <=> Phylloquinol + NAD+ (R03816, EC 1.6.5.2). Catalysed by NAD(P)H dehydrogenase (quinone): DPQ26_19360, DPQ26_27785.
Heme => Heme O. Heme + H2O + trans,trans-Farnesyl diphosphate <=> Heme O + Diphosphate (R07411, EC 2.5.1.141). Catalysed by heme o synthase: DPQ26_22615.
GTP => 7,8-Dihydroneopterin 3'-triphosphate. GTP + H2O <=> 7,8-Dihydroneopterin 3'-triphosphate + Formate (R00424, EC 3.5.4.16). Catalysed by GTP cyclohydrolase IA: folE.
7,8-Dihydroneopterin 3'-triphosphate => 6-Pyruvoyltetrahydropterin. 7,8-Dihydroneopterin 3'-triphosphate <=> 6-Pyruvoyltetrahydropterin + Triphosphate (R04286, EC 4.2.3.12). Catalysed by 6-pyruvoyltetrahydropterin/6-carboxytetrahydropterin synthase: queD (DPQ26_07155).
4-Methyl-5-(2-phosphooxyethyl)thiazole + 4-Amino-5-hydroxymethyl-2-methylpyrimidine diphosphate => Thiamin monophosphate. 4-Amino-5-hydroxymethyl-2-methylpyrimidine diphosphate + 4-Methyl-5-(2-phosphooxyethyl)thiazole <=> Diphosphate + Thiamin monophosphate (R03223, EC 2.5.1.3). Catalysed by thiamine-phosphate pyrophosphorylase: DPQ26_02425.
Menaquinone => Menaquinol. Menaquinone + H+ + NADH <=> Menaquinol + NAD+ (R02964, EC 1.6.5.2). Catalysed by NAD(P)H dehydrogenase (quinone): DPQ26_19360, DPQ26_27785.
NAD+ => NADP+. ATP + NAD+ <=> ADP + NADP+ (R00104, EC 2.7.1.23). Catalysed by NAD+ kinase: DPQ26_06505, DPQ26_26100.
Dihydrofolate <=> Folate. Dihydrofolate + NAD+ <=> Folate + NADH + H+ (R02235, EC 1.5.1.3). Catalysed by dihydrofolate reductase: DPQ26_11125.
Folate => Tetrahydrofolate. Tetrahydrofolate + 2 NAD+ <=> Folate + 2 NADH + 2 H+ (R00937, EC 1.5.1.3). Catalysed by dihydrofolate reductase: DPQ26_11125.
Tetrahydrofolate <=> THF-L-glutamate. ATP + Tetrahydrofolate + L-Glutamate <=> ADP + Orthophosphate + THF-L-glutamate (R00942, EC 6.3.2.17). Catalysed by dihydrofolate synthase / folylpolyglutamate synthase: DPQ26_25220.
Folate => Tetrahydrofolate. Tetrahydrofolate + 2 NADP+ <=> Folate + 2 NADPH + 2 H+ (R00940, EC 1.5.1.3). Catalysed by dihydrofolate reductase: DPQ26_11125.
Dihydrofolate <=> Folate. Dihydrofolate + NADP+ <=> Folate + NADPH + H+ (R02236, EC 1.5.1.3). Catalysed by dihydrofolate reductase: DPQ26_11125.
Thiamine => 5-(2-Hydroxyethyl)-4-methylthiazole + 4-Amino-5-hydroxymethyl-2-methylpyrimidine. Thiamine + H2O <=> 4-Amino-5-hydroxymethyl-2-methylpyrimidine + 5-(2-Hydroxyethyl)-4-methylthiazole + H+ (R02133, EC 3.5.99.2). Catalysed by thiaminase (transcriptional activator TenA): tenA (DPQ26_03970), tenA (DPQ26_14310).
4-Amino-5-hydroxymethyl-2-methylpyrimidine => 4-Amino-2-methyl-5-(phosphooxymethyl)pyrimidine. ATP + 4-Amino-5-hydroxymethyl-2-methylpyrimidine <=> ADP + 4-Amino-2-methyl-5-(phosphooxymethyl)pyrimidine (R03471, EC 2.7.1.49). Catalysed by hydroxymethylpyrimidine/phosphomethylpyrimidine kinase: thiD.
5-(2-Hydroxyethyl)-4-methylthiazole => 4-Methyl-5-(2-phosphooxyethyl)thiazole. ATP + 5-(2-Hydroxyethyl)-4-methylthiazole <=> ADP + 4-Methyl-5-(2-phosphooxyethyl)thiazole (R04448, EC 2.7.1.50). Catalysed by hydroxyethylthiazole kinase: DPQ26_02420.
Enzyme N6-(dihydrolipoyl)lysine <=> Enzyme N6-(lipoyl)lysine. Enzyme N6-(dihydrolipoyl)lysine + NAD+ <=> Enzyme N6-(lipoyl)lysine + NADH + H+ (R07618, EC 1.8.1.4). Catalysed by dihydrolipoyl dehydrogenase: lpdA (DPQ26_15275), lpdA (DPQ26_22745), lpdA (DPQ26_23740).
Pyridoxal <=> Pyridoxal phosphate. ATP + Pyridoxal <=> ADP + Pyridoxal phosphate (R00174, EC 2.7.1.35). Catalysed by pyridoxine kinase: DPQ26_30035.
L-Methionine => S-Adenosyl-L-methionine. Orthophosphate + Diphosphate + S-Adenosyl-L-methionine <=> ATP + L-Methionine + H2O (R00177, EC 2.5.1.6). Catalysed by S-adenosylmethionine synthetase: DPQ26_26745.
Nicotinate => Nicotinate D-ribonucleotide. Nicotinate D-ribonucleotide + Diphosphate + ADP + Orthophosphate <=> Nicotinate + 5-Phospho-alpha-D-ribose 1-diphosphate + ATP + H2O + H+ (R01724, EC 6.3.4.21). Catalysed by nicotinate phosphoribosyltransferase: DPQ26_03300, DPQ26_26360.
Cob(I)alamin => Cobamide coenzyme. ATP + Cob(I)alamin <=> Triphosphate + Cobamide coenzyme (R01492, EC 2.5.1.17). Catalysed by cob(I)alamin adenosyltransferase: DPQ26_07800.
Pyridoxine <=> Pyridoxine phosphate. ATP + Pyridoxine <=> ADP + Pyridoxine phosphate (R01909, EC 2.7.1.35). Catalysed by pyridoxine kinase: DPQ26_30035.
3-(4-Hydroxyphenyl)pyruvate => Homogentisate. 3-(4-Hydroxyphenyl)pyruvate + Oxygen <=> Homogentisate + CO2 (R02521, EC 1.13.11.27). Catalysed by 4-hydroxyphenylpyruvate dioxygenase: hppD (DPQ26_01625).
L-Cysteine => [Enzyme]-S-sulfanylcysteine. [Enzyme]-cysteine + L-Cysteine <=> [Enzyme]-S-sulfanylcysteine + L-Alanine (R07460, EC 2.8.1.7). Catalysed by cysteine desulfurase: DPQ26_24920, DPQ26_25090, DPQ26_26130.
Octanoic acid => [Lipoyl-carrier protein E2]-N6-octanoyl-L-lysine. ATP + Octanoic acid + Lipoyl-carrier protein E2 <=> [Lipoyl-carrier protein E2]-N6-octanoyl-L-lysine + AMP + Diphosphate (R12429, EC 6.3.1.20). Catalysed by lipoate---protein ligase: DPQ26_05875.
7,8-Dihydrobiopterin => Tetrahydrobiopterin. Tetrahydrobiopterin + NADP+ <=> 7,8-Dihydrobiopterin + NADPH + H+ (R11765, EC 1.5.1.3). Catalysed by dihydrofolate reductase: DPQ26_11125.
THF-polyglutamate <=> THF-polyglutamate. ATP + THF-polyglutamate(n) + L-Glutamate <=> ADP + Orthophosphate + THF-polyglutamate(n+1) (R04241, EC 6.3.2.17). Catalysed by dihydrofolate synthase / folylpolyglutamate synthase: DPQ26_25220.

This pathway is Biosynthesis of cofactors - Bacillus sp. E25.
KEGG pathway baez01240

## Modules complete in this genome
Riboflavin biosynthesis, plants and bacteria, GTP => riboflavin/FMN/FAD (M00125)
Tetrahydrofolate biosynthesis, GTP => THF (M00126)
Adenine ribonucleotide biosynthesis, IMP => ADP,ATP (M00049)
Pyrimidine ribonucleotide biosynthesis, UMP => UDP/UTP,CDP/CTP (M00052)
C1-unit interconversion, prokaryotes (M00140)
NAD biosynthesis, aspartate => quinolinate => NAD (M00115)
Menaquinone biosynthesis, chorismate (+ polyprenyl-PP) => menaquinol (M00116)
Pantothenate biosynthesis, valine/L-aspartate => pantothenate (M00119)
Coenzyme A biosynthesis, pantothenate => CoA (M00120)
Biotin biosynthesis, pimeloyl-ACP/CoA => biotin (M00123)
Pimeloyl-ACP biosynthesis, BioC-BioH pathway, malonyl-ACP => pimeloyl-ACP (M00572)
Siroheme biosynthesis, glutamyl-tRNA => siroheme (M00846)
Lipoic acid biosynthesis, animals and bacteria, octanoyl-ACP => dihydrolipoyl-H => dihydrolipoyl-E2 (M00883)
Molybdenum cofactor biosynthesis, GTP => molybdenum cofactor (M00880)
Heme biosynthesis, bacteria, glutamyl-tRNA => coproporphyrin III => heme (M00926)
Pyridoxal phosphate biosynthesis, R5P + glyceraldehyde-3P + glutamine => pyridoxal-P (M00916)
